2702.497 (emmamglass/bacterialvaginosis_interactions): Cysteine and methionine metabolism
Organism: Gardnerella vaginalis
16 reactions and 15 genes.
The model file names no subsystems; reactions are grouped by the subsystem or pathway that their identifiers have in BiGG, VMH, KEGG or MetaCyc, so a group may be only a fragment of its pathway.
The model names genes by KEGG entries, such as gva:HMPREF0424_0569. These are probably homologs, not this organism's own genes.

- L-Serine <=> Dehydroalanine + H2O in the cytosol. L-Serine hydro-lyase (deaminating) (EC 4.3.1.17), encoded by gva:HMPREF0424_0569.
- 3-Mercaptolactate + NAD <=> Mercaptopyruvate + NADH + H+ in the cytosol. 3-Mercaptolactate:NAD+ oxidoreductase (EC 1.1.1.27), encoded by gva:HMPREF0424_0663.
- Acetyl-CoA + L-Serine <=> CoA + O-Acetyl-L-serine in the cytosol. Serine Acetyltransferase (EC 2.3.1.30), encoded by gvh:HMPREF9231_0552 or mpl:Mpal_1220.
- H2S + O-Acetyl-L-serine => Acetate + L-Cysteine in the cytosol. Cysteine Synthase (EC 2.5.1.47, 2.5.1.65), encoded by gvg:HMPREF0421_21031 or pfla:Pflav_073950.
- (2R)-3-Sulfolactate + NAD <=> 3-Sulfopyruvate + NADH + H+ in the cytosol. (R)-2-hydroxyacid:NAD+ oxidoreductase (EC 1.1.1.272, 1.1.1.337), encoded by gva:HMPREF0424_0584.
- DNA cytosine + S-Adenosyl-L-methionine <=> DNA 5-methylcytosine + S-Adenosyl-homocysteine + H+ in the cytosol. DNA (cytosine-5-)-methyltransferase (EC 2.1.1.37), encoded by ank:AnaeK_3948 or gvg:HMPREF0421_21313.
- H2O + S-Adenosyl-homocysteine <=> S-Ribosylhomocysteine + Adenine in the cytosol. S-Adenosyl-L-homocysteine homocysteinylribohydrolase (EC 3.2.2.9), encoded by gva:HMPREF0424_0220.
- H2O + 5-Methylthioadenosine <=> 5-Methylthio-D-ribose + Adenine in the cytosol. 5'-methylthioadenosine nucleosidase (EC 3.2.2.16, 3.2.2.9), encoded by gva:HMPREF0424_0220.
- S-Ribosylhomocysteine => N-(3-Oxododecanoyl)homoserine lactone + Homocysteine in the cytosol. S-(5-deoxy-D-ribos-5-yl)-L-homocysteine homocysteine-lyase[(4S)-4,5-dihydroxypentan-2,3-dione-forming] (EC 4.4.1.21), encoded by gva:HMPREF0424_1054.
- H2O + S-Adenosyl-homocysteine <=> Homocysteine + Adenosine in the cytosol. ADENOSYLHOMOCYSTEINASE-RXN (EC 3.3.1.1), encoded by gvg:HMPREF0421_20382.
- 5-Methyltetrahydropteroyltri-L-glutamate + Homocysteine => Tetrahydropteroyltri-L-glutamate + L-Methionine in the cytosol. 5-Methyltetrahydropteroyltriglutamate---Homocysteine S-Methyltransferase (EC 2.1.1.14), encoded by gva:HMPREF0424_0934.
- Homocysteine + 5-Methyltetrahydrofolate <=> L-Methionine + Tetrahydrofolate in the cytosol. 5-Methyltetrahydrofolate:L-homocysteine S-methyltransferase (EC 2.1.1.13), no gene assigned.
- Homocystine + 2 GSH <=> Oxidized glutathione + 2 Homocysteine in the cytosol. Glutathione:homocystine oxidoreductase (EC 1.8.4.1), no gene assigned.
- Succinyl-CoA + L-Homoserine => O-Succinyl-L-homoserine + CoA in the cytosol. Homoserine O-Succinyltransferase (EC 2.3.1.46), encoded by gva:HMPREF0424_0141.
- Acetyl-CoA + L-Homoserine => CoA + O-Acetyl-L-homoserine in the cytosol. Acetyl-CoA:L-homoserine O-acetyltransferase (EC 2.3.1.31), encoded by gva:HMPREF0424_0141.
- O-Acetyl-L-homoserine + H2S => Acetate + Homocysteine in the cytosol. O-Acetyl-L-Homoserine:Hydrogen Sulfide S-(3-Amino-3-Carboxypropyl)Transferase (EC 2.5.1.49, 4.2.99.10), encoded by gva:HMPREF0424_0640.